Ribosome - Streptococcus dysgalactiae subsp. equisimilis ATCC 12394
KEGG pathway sdg03010
Organism: Streptococcus dysgalactiae subsp. equisimilis ATCC 12394 (Prokaryotes > Bacteria > Bacilli > Streptococcus)
Derived from the reference map by orthology, which does not show that the pathway is active here.
Class: Genetic Information Processing > Translation

[Genes]
- rpsA (SDE12394_06130): 30S ribosomal protein S1 [K02945]
- rpsB (SDE12394_10420): 30S ribosomal protein S2 [K02967]
- rpsC (SDE12394_00300): 30S ribosomal protein S3 [K02982]
- rpsD (SDE12394_10855): 30S ribosomal protein S4 [K02986]
- rpsE (SDE12394_00355): 30S ribosomal protein S5 [K02988]
- rpsF (SDE12394_09340): 30S ribosomal protein S6 [K02990]
- SDE12394_09630: 30S ribosomal protein S7 [K02992]
- rpsH (SDE12394_00340): 30S ribosomal protein S8 [K02994]
- rpsI (SDE12394_01250): 30S ribosomal protein S9 [K02996]
- rpsJ (SDE12394_00265): 30S ribosomal protein S10 [K02946]
- SDE12394_00395: 30S ribosomal protein S11 [K02948]
- rpsL (SDE12394_09635): 30S ribosomal protein S12 [K02950]
- rpsM (SDE12394_00390): 30S ribosomal protein S13 [K02952]
- rpsN (SDE12394_00335): 30S ribosomal protein S14 [K02954]
- SDE12394_09530: 30S ribosomal protein S14-2 [K02954]
- rpsO (SDE12394_01115): 30S ribosomal protein S15 [K02956]
- rpsP (SDE12394_04320): 30S ribosomal protein S16 [K02959]
- rpsQ (SDE12394_00315): 30S ribosomal protein S17 [K02961]
- rpsR (SDE12394_09330): 30S ribosomal protein S18 [K02963]
- SDE12394_00290: 30S ribosomal protein S19 [K02965]
- rpsT (SDE12394_05885): 30S ribosomal protein S20 [K02968]
- rpsU (SDE12394_04010): 30S ribosomal protein S21 [K02970]
- rplA (SDE12394_02415): 50S ribosomal protein L1 [K02863]
- rplB (SDE12394_00285): 50S ribosomal protein L2 [K02886]
- rplC (SDE12394_00270): 50S ribosomal protein L3 [K02906]
- rplD (SDE12394_00275): 50S ribosomal protein L4 [K02926]
- rplE (SDE12394_00330): 50S ribosomal protein L5 [K02931]
- rplF (SDE12394_00345): 50S ribosomal protein L6 [K02933]
- rplL (SDE12394_04560): 50S ribosomal protein L7/L12 [K02935]
- rplI (SDE12394_10875): 50S ribosomal protein L9 [K02939]
- rplJ (SDE12394_04555): 50S ribosomal protein L10 [K02864]
- rplK (SDE12394_02410): 50S ribosomal protein L11 [K02867]
- rplM (SDE12394_01245): 50S ribosomal protein L13 [K02871]
- rplN (SDE12394_00320): 50S ribosomal protein L14 [K02874]
- rplO (SDE12394_00365): 50S ribosomal protein L15 [K02876]
- rplP (SDE12394_00305): 50S ribosomal protein L16 [K02878]
- rplQ (SDE12394_00405): 50S ribosomal protein L17 [K02879]
- rplR (SDE12394_00350): 50S ribosomal protein L18 [K02881]
- rplS (SDE12394_03750): 50S ribosomal protein L19 [K02884]
- rplT (SDE12394_04160): 50S ribosomal protein L20 [K02887]
- rplU (SDE12394_04230): 50S ribosomal protein L21 [K02888]
- rplV (SDE12394_00295): 50S ribosomal protein L22 [K02890]
- rplW (SDE12394_00280): 50S ribosomal protein L23 [K02892]
- rplX (SDE12394_00325): 50S ribosomal protein L24 [K02895]
- rpmA (SDE12394_04240): 50S ribosomal protein L27 [K02899]
- rpmB (SDE12394_01575): 50S ribosomal protein L28 [K02902]
- SDE12394_00310: 50S ribosomal protein L29 [K02904]
- rpmD (SDE12394_00360): 50S ribosomal protein L30 [K02907]
- rpmE2 (SDE12394_03705): 50S ribosomal protein L31 type B [K02909]
- rpmF (SDE12394_10615): 50S ribosomal protein L32 [K02911]
- rpmG (SDE12394_02695): 50S ribosomal protein L33 [K02913]
- rpmG (SDE12394_10285): 50S ribosomal protein L33 [K02913]
- rpmG (SDE12394_10620): 50S ribosomal protein L33 [K02913]
- rpmH (SDE12394_09750): 50S ribosomal protein L34 [K02914]
- rpmI (SDE12394_04155): 50S ribosomal protein L35 [K02916]
- rpmJ (SDE12394_00385): 50S ribosomal protein L36 [K02919]
- SDE12394_r11151: 16S ribosomal RNA [K01977]
- SDE12394_r11159: 16S ribosomal RNA [K01977]
- SDE12394_r11157: 16S ribosomal RNA [K01977]
- SDE12394_r11153: 16S ribosomal RNA [K01977]
- SDE12394_r11155: 16S ribosomal RNA [K01977]
- SDE12394_r11161: 23S ribosomal RNA [K01980]
- SDE12394_r11167: 23S ribosomal RNA [K01980]
- SDE12394_r11169: 23S ribosomal RNA [K01980]
- SDE12394_r11165: 23S ribosomal RNA [K01980]
- SDE12394_r11163: 23S ribosomal RNA [K01980]
- SDE12394_r11141: 5S ribosomal RNA [K01985]
- SDE12394_r11147: 5S ribosomal RNA [K01985]
- SDE12394_r11149: 5S ribosomal RNA [K01985]
- SDE12394_r11145: 5S ribosomal RNA [K01985]
- SDE12394_r11143: 5S ribosomal RNA [K01985]
